Cardiolipin Biosynthesis CL(12:0/i-22:0/23:0/24:0) (SMP0621812)

Organism: Rattus norvegicus
Category: Metabolite Pathway / Metabolic
Propagated by homology from SMP0194885

Summary:
Cardiolipin (CL) is an important component of the inner mitochondrial membrane where it constitutes about 20% of the total lipid composition. It is essential for the optimal function of numerous enzymes that are involved in mitochondrial energy metabolism (Wikipedia). Cardiolipin biosynthesis occurs mainly in the mitochondria, but there also exists an alternative synthesis route for CDP-diacylglycerol that takes place in the endoplasmic reticulum. This second route may supplement this pathway. All membrane-localized enzymes are coloured dark green in the image. First, dihydroxyacetone phosphate (or glycerone phosphate) from glycolysis is used by the cytosolic enzyme glycerol-3-phosphate dehydrogenase [NAD(+)] to synthesize sn-glycerol 3-phosphate. Second, the mitochondrial outer membrane enzyme glycerol-3-phosphate acyltransferase esterifies an acyl-group to the sn-1 position of sn-glycerol 3-phosphate to form 1-acyl-sn-glycerol 3-phosphate (lysophosphatidic acid or LPA). Third, the enzyme 1-acyl-sn-glycerol-3-phosphate acyltransferase converts LPA into phosphatidic acid (PA or 1,2-diacyl-sn-glycerol 3-phosphate) by esterifying an acyl-group to the sn-2 position of the glycerol backbone. PA is then transferred to the inner mitochondrial membrane to continue cardiolipin synthesis. Fourth, magnesium-dependent phosphatidate cytidylyltransferase catalyzes the conversion of PA into CDP-diacylglycerol. Fifth, CDP-diacylglycerol--glycerol-3-phosphate 3-phosphatidyltransferase synthesizes phosphatidylglycerophosphate (PGP). Sixth, phosphatidylglycerophosphatase and protein-tyrosine phosphatase dephosphorylates PGP to form phosphatidylglycerol (PG). Last, cardiolipin synthase catalyzes the synthesis of cardiolipin by transferring a phosphatidyl group from a second CDP-diacylglycerol to PG. It requires a divalent metal cation cofactor.

References:
PMID 15057822